Cardiolipin Biosynthesis CL(13:0/i-13:0/14:0/25:0) (SMP0196992, PW198685)

Organism: Homo sapiens
Category: Metabolite Pathway / Metabolic

Description:
Cardiolipin (CL) is an important component of the inner mitochondrial membrane where it constitutes about 20% of the total lipid composition. It is essential for the optimal function of numerous enzymes that are involved in mitochondrial energy metabolism (Wikipedia). Cardiolipin biosynthesis occurs mainly in the mitochondria, but there also exists an alternative synthesis route for CDP-diacylglycerol that takes place in the endoplasmic reticulum. This second route may supplement this pathway. All membrane-localized enzymes are coloured dark green in the image. First, dihydroxyacetone phosphate (or glycerone phosphate) from glycolysis is used by the cytosolic enzyme glycerol-3-phosphate dehydrogenase [NAD(+)] to synthesize sn-glycerol 3-phosphate. Second, the mitochondrial outer membrane enzyme glycerol-3-phosphate acyltransferase esterifies an acyl-group to the sn-1 position of sn-glycerol 3-phosphate to form 1-acyl-sn-glycerol 3-phosphate (lysophosphatidic acid or LPA). Third, the enzyme 1-acyl-sn-glycerol-3-phosphate acyltransferase converts LPA into phosphatidic acid (PA or 1,2-diacyl-sn-glycerol 3-phosphate) by esterifying an acyl-group to the sn-2 position of the glycerol backbone. PA is then transferred to the inner mitochondrial membrane to continue cardiolipin synthesis. Fourth, magnesium-dependent phosphatidate cytidylyltransferase catalyzes the conversion of PA into CDP-diacylglycerol. Fifth, CDP-diacylglycerol--glycerol-3-phosphate 3-phosphatidyltransferase synthesizes phosphatidylglycerophosphate (PGP). Sixth, phosphatidylglycerophosphatase and protein-tyrosine phosphatase dephosphorylates PGP to form phosphatidylglycerol (PG). Last, cardiolipin synthase catalyzes the synthesis of cardiolipin by transferring a phosphatidyl group from a second CDP-diacylglycerol to PG. It requires a divalent metal cation cofactor.

Proteins:
Glycerol-3-phosphate dehydrogenase [NAD(+)], cytoplasmic (GPD1, P21695); 1-Acyl-sn-glycerol-3-phosphate acyltransferase epsilon (AGPAT5, Q9NUQ2); Phosphatidate cytidylyltransferase 2 (CDS2, O95674); CDP-diacylglycerol--glycerol-3-phosphate 3-phosphatidyltransferase, mitochondrial (PGS1, Q32NB8); Phosphatidylglycerophosphatase and protein-tyrosine phosphatase 1 (PTPMT1, Q8WUK0); Cardiolipin synthase (CRLS1, Q9UJA2); Glycerol-3-phosphate acyltransferase

Genes in the diagram:
GPAM

Metabolites:
Coenzyme A; Cytidine monophosphate; Cytidine triphosphate; Dihydroxyacetone phosphate; Glycerol 3-phosphate; Hydrogen Ion; Isotridecanoyl-CoA; NAD; NADH; PG(16:0/16:0); Phosphate; Pyrophosphate; Tridecanoyl-CoA; Water

Reactions among these elements:
1. Dihydroxyacetone phosphate + NADH => Glycerol 3-phosphate + NAD; catalysed by Glycerol-3-phosphate dehydrogenase [NAD(+)], cytoplasmic (GPD1)

References:
PMID 16678169, PMID 21173190, PMID 22409430, PMID 18238778, PMID 24549054, PMID 7772607, PMID 14702039, PMID 17974005